Clostridium_tyrobutyricum_UC7086_SEED_model (marcelo-nd/bacarena_DF): beta-Alanine metabolism
Organism: Clostridium tyrobutyricum UC7086
3 reactions and 4 genes.
The model file names no subsystems; reactions are grouped by the subsystem or pathway that their identifiers have in BiGG, VMH, KEGG or MetaCyc, so a group may be only a fragment of its pathway.

- beta-Alanyl-CoA <-> NH3 + Acrylyl-CoA in the cytosol_0. beta alanyl CoA ammonia lyase acryloyl CoA forming (EC 4.3.1.6), encoded by fig|1212547.3.peg.1117.
- L-Aspartate + H+ -> CO2 + beta-Alanine in the cytosol_0. L aspartate 1 carboxy lyase beta alanine forming (EC 4.1.1.11, 4.1.1.15), encoded by fig|1212547.3.peg.1435 or fig|1212547.3.peg.2488.
- ATP + beta-Alanine + Pantoate -> PPi + AMP + 2 H+ + PAN in the cytosol_0. Pantoate beta alanine ligase AMP forming (EC 6.3.2.1), encoded by fig|1212547.3.peg.1436.

Genes: fig|1212547.3.peg.1117, fig|1212547.3.peg.1435, fig|1212547.3.peg.2488, fig|1212547.3.peg.1436